Limonene and pinene degradation in Alistipes onderdonkii subsp. vulgaris
Subsystem of 2585117.3 (emmamglass/ProbioticsAndWomensHealth), a genome-scale metabolic model of Alistipes onderdonkii subsp. vulgaris. It holds 3 reactions and 4 genes.
The model file names no subsystems; reactions are grouped by the subsystem or pathway that their identifiers have in BiGG, VMH, KEGG or MetaCyc, so a group may be only a fragment of its pathway.
The model names genes by KEGG entries, such as lmoi:VV02_08280. These are probably homologs, not this organism's own genes.

1. 4-isopropenyl-7-methyloxepan-2-one lactonohydrolase, EC 3.1.1.83
   (4S,7R)-4-Isopropenyl-7-methyl-2-oxo-oxepanone + H2O -> (3S)-6-Hydroxy-3-isopropenyl-heptanoate + H+  (cytosol)
   Genes: lmoi:VV02_08280 or amyy:YIM_32910

2. Perillyl-alcohol:NAD+ oxidoreductase, EC 1.1.1.144
   Perillyl alcohol + NAD <-> Perillaldehyde + NADH + H+  (cytosol)
   Genes: ag:AAC25032

3. Aldehyde:NAD+ oxidoreductase, EC 1.2.1.3
   Perillaldehyde + H2O + NAD <-> Perillic acid + NADH + 2 H+  (cytosol)
   Genes: sld:T261_0279